sulfoquinovose degradation I in an organism or community that the file does not name
Subsystem of ecoli_k12_genome (kshitijtandon/fisabio-gapseq-workshop), a genome-scale metabolic model of an organism or community that the file does not name. It holds 4 reactions and 5 genes.

1. sulfoquinovose isomerase, EC 5.3.1.31
   6-deoxy-6-sulfo-D-glucopyranose ⇌ 6-deoxy-6-sulfo-D-fructofuranose  (cytosol)
   Genes: NP_418316.4

2. sulfofructose kinase, EC 2.7.1.184
   ATP + 6-deoxy-6-sulfo-D-fructofuranose → H+ + ADP + 6-deoxy-1-O-phosphonato-6-sulfonato-D-fructofuranose  (cytosol)
   Genes: NP_418319.2

3. sulfofructosephosphate aldolase, EC 4.1.2.57
   6-deoxy-1-O-phosphonato-6-sulfonato-D-fructofuranose → Glycerone-phosphate + 2-Hydroxy-3-oxopropane-1-sulfonate  (cytosol)
   Genes: NP_416599.2 or NP_417606.1

4. sulfolactaldehyde 3-reductase, EC 1.1.1.373
   H+ + NADH + 2-Hydroxy-3-oxopropane-1-sulfonate → NAD + 2,3-Dihydroxypropane-1-sulfonate  (cytosol)
   Genes: NP_418318.1

Genes: NP_418318.1, NP_418319.2, NP_416599.2, NP_417606.1, NP_418316.4